lane821s003044_shovill (franciscozorrilla/soil_auxo): Alternate Carbon Metabolism
Organism: an organism or community that the file does not name
125 reactions and 114 genes.
The model file names no subsystems; reactions are grouped by the subsystem or pathway that their identifiers have in BiGG, VMH, KEGG or MetaCyc, so a group may be only a fragment of its pathway.

1. 2-dehydro-D-gluconate reductase (NADH)
   2-Dehydro-D-gluconate + H+ + NADH → D-Gluconate + NAD+  (cytosol)
   Genes: contig00038_27
   Rhea 27910, 27911; MetaNetX MNXR94783

2. Gluconokinase, EC 2.7.1.12
   ATP + D-Gluconate → 6-Phospho-D-gluconate + ADP + H+  (cytosol)
   Genes: contig00002_77
   Rhea 19433, 19434; KEGG R01737; MetaNetX MNXR100390

3. 2-dehydro-D-gluconate reductase (NADPH), EC 1.1.1.215
   2-Dehydro-D-gluconate + H+ + NADPH → D-Gluconate + NADP+  (cytosol)
   Genes: contig00038_27
   Rhea 16653, 16654; KEGG R01739; MetaNetX MNXR94784

4. 2-Inosose dehydratase, EC 4.2.1.44
   2-Inosose → D-2,3-Diketo 4-deoxy-epi-inositol + H2O  (cytosol)
   Genes: contig00006_195
   Rhea 14065, 14066; KEGG R02782, R05659; MetaNetX MNXR137940

5. 3-hydroxycinnamate hydroxylase, EC 1.14.13.127
   3-hydroxycinnamic acid + H+ + NADH + O2 → 2,3-dihydroxicinnamic acid + H2O + NAD+  (cytosol)
   Genes: contig00021_44
   Rhea 27846, 27847; KEGG R06787; MetaNetX MNXR94893

6. 2,3-dihydroxycinnamate 1,2-dioxygenase, EC 1.13.11.16
   2,3-dihydroxicinnamic acid + O2 → H+ + 2-hydroxy-6-ketononatrienedioate  (cytosol)
   KEGG R06788; MetaNetX MNXR97379

7. 2-hydroxy-6-ketononotrienedioate hydrolase, EC 3.7.1.14
   H2O + 2-hydroxy-6-ketononatrienedioate → Fumarate + H+ + 2-Oxopent-4-enoate  (cytosol)
   Genes: contig00051_20
   MetaNetX MNXR138519

8. 2-oxopent-4-enoate hydratase, EC 4.2.1.80
   H2O + 2-Oxopent-4-enoate → 4-Hydroxy-2-oxopentanoate  (cytosol)
   Genes: contig00003_266 or contig00003_267
   Rhea 22580, 22581; MetaNetX MNXR126136

9. 4-hydroxy-2-oxopentanoate aldolase, EC 4.1.2.n4, 4.1.3.39
   4-Hydroxy-2-oxopentanoate → Acetaldehyde + Pyruvate  (cytosol)
   KEGG R00750; MetaNetX MNXR100679

10. Aldehyde dehydrogenase (acetaldehyde, NAD), EC 1.2.1.3, 1.2.1.5
   Acetaldehyde + H2O + NAD+ → Acetate + 2 H+ + NADH  (cytosol)
   Genes: contig00006_85 or contig00007_115 or contig00131_1
   Rhea 25294, 25295; KEGG R00710; MetaNetX MNXR95749

11. Aldehyde dehydrogenase (acetaldehyde, NADP), EC 1.2.1.-, 1.2.1.4, 1.2.1.5
   Acetaldehyde + H2O + NADP+ → Acetate + 2 H+ + NADPH  (cytosol)
   Genes: contig00002_183 or contig00058_22
   Rhea 25298, 25299; KEGG R00711; MetaNetX MNXR95750

12. 2-dehydro-3-deoxy-6-phosphogalactonate aldolase, EC 4.1.2.21, 4.1.2.55
   2-Dehydro-3-deoxy-D-galactonate 6-phosphate ⇌ Glyceraldehyde 3-phosphate + Pyruvate  (cytosol)
   Rhea 24464, 24465; KEGG R01064; MetaNetX MNXR97220

13. Methylisocitrate lyase, EC 4.1.3.30
   Methylisocitrate ⇌ Pyruvate + Succinate  (cytosol)
   Genes: contig00002_267
   Rhea 16809, 16810; KEGG R00409; MetaNetX MNXR101415

14. Acetyl-CoA:acetoacetyl-CoA transferase, EC 2.8.3.8, 2.8.3.9
   Acetoacetate + Acetyl-CoA → Acetoacetyl-CoA + Acetate  (cytosol)
   Genes: contig00047_20 and contig00047_21
   Rhea 27806, 27807; KEGG R01359; MetaNetX MNXR95193

15. N-acetylmuramate 6-phosphate hydrolase, EC 4.2.1.126
   N-acetylmuramate 6-phosphate + H2O → N-Acetyl-D-glucosamine 6-phosphate + D-Lactate  (cytosol)
   Genes: contig00013_52
   Rhea 26410, 26411; KEGG R08555; MetaNetX MNXR95273

16. N-acetylglucosamine-6-phosphate deacetylase, EC 3.5.1.25
   N-Acetyl-D-glucosamine 6-phosphate + H2O → Acetate + D-Glucosamine 6-phosphate  (cytosol)
   Genes: contig00013_55
   Rhea 22936, 22937; KEGG R02059; MetaNetX MNXR95528

17. Glucosamine-6-phosphate deaminase, EC 3.5.99.6
   D-Glucosamine 6-phosphate + H2O → D-Fructose 6-phosphate + Ammonium  (cytosol)
   Genes: contig00015_71
   KEGG R00765; MetaNetX MNXR99905

18. Mannitol-1-phosphate 5-dehydrogenase, EC 1.1.1.17
   D-Mannitol 1-phosphate + NAD+ ⇌ D-Fructose 6-phosphate + H+ + NADH  (cytosol)
   Rhea 19661, 19662; KEGG R02703; MetaNetX MNXR101311

19. Mannose-6-phosphate isomerase, EC 5.3.1.8
   D-Mannose 6-phosphate ⇌ D-Fructose 6-phosphate  (cytosol)
   Genes: contig00003_54 or contig00035_34
   KEGG R01819; MetaNetX MNXR101382

20. N-acetylmannosamine 6-phosphate epimerase, EC 5.1.3.9
   N-Acetyl-D-mannosamine 6-phosphate ⇌ N-Acetyl-D-glucosamine 6-phosphate  (cytosol)
   Genes: contig00002_216
   Rhea 25257, 25258; KEGG R02087; MetaNetX MNXR95804

21. N-Acetylneuraminate lyase, EC 4.1.3.3
   N-Acetylneuraminate → N-Acetyl-D-mannosamine + Pyruvate  (cytosol)
   Genes: contig00055_2
   Rhea 23296, 23297; KEGG R01811; MetaNetX MNXR95296

22. N-acetyl-D-mannosamine kinase, EC 2.7.1.60
   N-Acetyl-D-mannosamine + ATP → N-Acetyl-D-mannosamine 6-phosphate + ADP + H+  (cytosol)
   Genes: contig00004_200
   Rhea 25253, 25254; KEGG R02705; MetaNetX MNXR95805

23. Alcohol dehydrogenase (glycerol), EC 1.1.1.21, 1.1.1.72
   D-Glyceraldehyde + H+ + NADH ⇌ Glycerol + NAD+  (cytosol)
   Genes: contig00003_75 or contig00004_6 or contig00018_22 or contig00029_66
   Rhea 30027, 30028; KEGG R01036; MetaNetX MNXR95709

24. Glycerol dehydrogenase, EC 1.1.1.6
   Glycerol + NAD+ → Dihydroxyacetone + H+ + NADH  (cytosol)
   Genes: contig00068_12
   Rhea 13769, 13770; KEGG R01034; MetaNetX MNXR100326

25. Dihydroxyacetone phosphotransferase, EC 2.7.1.121
   Dihydroxyacetone + Phosphoenolpyruvate → Dihydroxyacetone phosphate + Pyruvate  (cytosol)
   Genes: contig00009_126 and contig00009_130 and contig00009_131 and contig00041_18
   Rhea 18381, 18382; KEGG R01012; MetaNetX MNXR97364

26. Alkaline phosphatase, EC 3.1.3.1, 3.1.3.2
   Dihydroxyacetone phosphate + H2O → Dihydroxyacetone + Phosphate  (cytosol)
   Genes: contig00033_41
   Rhea 51728, 51729; KEGG R01010; MetaNetX MNXR95764

27. L-fuculose 1-phosphate aldolase, EC 4.1.2.17
   L-Fuculose 1-phosphate ⇌ Dihydroxyacetone phosphate + L-Lactaldehyde  (cytosol)
   Genes: contig00029_24
   Rhea 12933, 12934; KEGG R02262; MetaNetX MNXR99470

28. Glycerol-3-phosphate dehydrogenase (NADP), EC 1.1.1.94
   Glycerol 3-phosphate + NADP+ ⇌ Dihydroxyacetone phosphate + H+ + NADPH  (cytosol)
   Genes: contig00001_482
   Rhea 11096, 11097; KEGG R00844; MetaNetX MNXR99877

29. Lactaldehyde dehydrogenase, EC 1.2.1.22
   H2O + L-Lactaldehyde + NAD+ → 2 H+ + L-Lactate + NADH  (cytosol)
   Genes: contig00006_85
   Rhea 14277, 14278; KEGG R01446; MetaNetX MNXR101018

30. Lacaldehyde reductase (S-propane-1,2-diol forming), EC 1.1.1.77
   H+ + L-Lactaldehyde + NADH ⇌ (S)-Propane-1,2-diol + NAD+  (cytosol)
   Genes: contig00004_6
   Rhea 15933, 15934; KEGG R02258; MetaNetX MNXR95714

31. Glycerol kinase, EC 2.7.1.30
   ATP + Glycerol → ADP + Glycerol 3-phosphate + H+  (cytosol)
   Genes: contig00002_164
   Rhea 21644, 21645; KEGG R00847; MetaNetX MNXR100348

32. Alcohol dehydrogenase (butanol), EC 1.1.1.-
   Butanol + NAD+ ⇌ Butanal + H+ + NADH  (cytosol)
   Genes: contig00004_6 or contig00029_66
   Rhea 33199, 33200; KEGG R03544; MetaNetX MNXR95728

33. Aldehyde dehydrogenase (butanal, NAD)
   Butanal + H2O + NAD+ → Butyrate (n-C4:0) + 2 H+ + NADH  (cytosol)
   Genes: contig00006_85
   MetaNetX MNXR95755

34. Acetyl-CoA:butyrate-CoA transferase, EC 2.8.3.8
   Acetyl-CoA + Butyrate (n-C4:0) → Acetate + Butanoyl-CoA  (cytosol)
   Genes: contig00047_21 or (contig00047_20 and contig00047_21)
   MetaNetX MNXR96217

35. Aldehyde dehydrogenase (phenylacetaldehyde, NAD), EC 1.2.1.39, 1.2.1.5
   H2O + NAD+ + Phenylacetaldehyde ⇌ 2 H+ + NADH + Phenylacetic acid  (cytosol)
   Genes: contig00058_22
   Rhea 21392, 21393; KEGG R02536; MetaNetX MNXR95743

36. Phenylacetate-CoA ligase, EC 6.2.1.30
   ATP + CoA + Phenylacetic acid → AMP + Phenylacetyl-CoA + Diphosphate  (cytosol)
   Genes: contig00087_8
   Rhea 20956, 20957; KEGG R02539; MetaNetX MNXR102315

37. Phenylacetyl-CoA thioesterase
   H2O + Phenylacetyl-CoA → CoA + H+ + Phenylacetic acid  (cytosol)

38. Aldehyde dehydrogenase (propanal, NADP)
   H2O + NADP+ + Propanal → 2 H+ + NADPH + Propionate (n-C3:0)  (cytosol)
   Genes: contig00058_22
   MetaNetX MNXR95754

39. Acetate-CoA ligase (ADP-forming), EC 6.2.1.13
   ATP + CoA + Propionate (n-C3:0) → ADP + Phosphate + Propanoyl-CoA  (cytosol)
   Genes: contig00001_479
   MetaNetX MNXR95221

40. 2-methylcitrate synthase, EC 2.3.3.5
   H2O + Oxaloacetate + Propanoyl-CoA → 2-Methylcitrate + CoA + H+  (cytosol)
   Rhea 23780, 23781; KEGG R00931; MetaNetX MNXR101417

41. 2-methylcitrate dehydratase, EC 4.2.1.79
   2-Methylcitrate → Cis-2-Methylaconitate + H2O  (cytosol)
   Rhea 17725, 17726; KEGG R04424; MetaNetX MNXR101413

42. 2-methylisocitrate dehydratase, EC 4.2.1.99
   Cis-2-Methylaconitate + H2O ⇌ Methylisocitrate  (cytosol)
   Genes: contig00044_16
   Rhea 17941, 17942; KEGG R04425; MetaNetX MNXR101580

43. Propionate kinase, EC 2.7.2.15
   ADP + Propanoyl phosphate ⇌ ATP + Propionate (n-C3:0)  (cytosol)
   Genes: contig00012_17 or contig00041_16
   MetaNetX MNXR95897

44. Allantoate amidohydrolase, EC 3.5.3.9
   Allantoate + 2 H2O + 2 H+ → CO2 + 2 Ammonium + (-)-Ureidoglycolate  (cytosol)
   Genes: contig00006_141
   Rhea 32279, 32280; MetaNetX MNXR95768

45. Altronate hydrolase, EC 4.2.1.7
   D-Altronate → 2-Dehydro-3-deoxy-D-gluconate + H2O  (cytosol)
   Genes: contig00002_79 or contig00030_48 or contig00030_49 or contig00040_22
   Rhea 15957, 15958; KEGG R01540; MetaNetX MNXR138045

46. 2-dehydro-3-deoxygluconokinase, EC 2.7.1.178, 2.7.1.45
   2-Dehydro-3-deoxy-D-gluconate + ATP → 2-Dehydro-3-deoxy-D-gluconate 6-phosphate + ADP + H+  (cytosol)
   Rhea 14797, 14798; KEGG R01541; MetaNetX MNXR138209

47. L-arabinose isomerase, EC 5.3.1.4, 5.3.1.5
   L-Arabinose ⇌ L-Ribulose  (cytosol)
   MetaNetX MNXR95922

48. L-ribulokinase (L-ribulose), EC 2.7.1.16
   ATP + L-Ribulose → ADP + H+ + L-Ribulose 5-phosphate  (cytosol)
   Rhea 22072, 22073; KEGG R02439; MetaNetX MNXR103433

49. L-ribulose-phosphate 4-epimerase, EC 5.1.3.4
   L-Ribulose 5-phosphate ⇌ D-Xylulose 5-phosphate  (cytosol)
   Genes: contig00053_2
   Rhea 22368, 22369; KEGG R05850; MetaNetX MNXR103434

50. 3,5-cyclic-nucleotide phosphodiesterase
   Cyclic diguanosine monophosphate + H2O → 5-Phosphoguanylyl(3->5)guanosine + H+  (cytosol)
   Genes: contig00004_15 or contig00011_111 or contig00013_83 or contig00035_8 or contig00054_17 or contig00057_8
   MetaNetX MNXR96524

51. 2-Deoxy-5-Keto-D-gluconate kinase, EC 2.7.1.92
   ATP + 2-Deoxy-5-keto-D-gluconic acid → ADP + 2-Deoxy-5-keto-D-gluconic acid 6-phosphate + H+  (cytosol)
   Genes: contig00006_193
   Rhea 13497, 13498; KEGG R05661; MetaNetX MNXR97071

52. 2-Deoxy-5-keto-D-gluconate 6-phosphate aldolase, EC 4.1.2.29
   2-Deoxy-5-keto-D-gluconic acid 6-phosphate → Dihydroxyacetone phosphate + Malonate semialdehyde  (cytosol)
   Rhea 13177, 13178; KEGG R05378; MetaNetX MNXR97072

53. 2,3-diaminopropionate amonnia lyase, EC 4.3.1.15
   2,3-diaminopropionate + H2O + H+ → 2 Ammonium + Pyruvate  (cytosol)
   Genes: contig00053_6
   Rhea 22084, 22085; KEGG R00195; MetaNetX MNXR97138

54. 2,4-dihydroxyhept-2-ene-1,7-dioic acid aldolase, EC 4.1.2.52
   2,4-Dihydroxyhept-2-enedioate → Pyruvate + Succinic semialdehyde  (cytosol)
   Genes: contig00044_5
   KEGG R01647; MetaNetX MNXR138233

55. 2,5-diketo-D-gluconate reductase
   2,5-diketo-D-gluconate + H+ + NADPH → 2-Dehydro-L-gulonate + NADP+  (cytosol)
   Genes: contig00001_104
   MetaNetX MNXR97489

56. 2-Dehydro-L-gulonate reductase to gluconate (NADH)
   2-Dehydro-L-gulonate + H+ + NADH → D-Gluconate + NAD+  (cytosol)
   Genes: contig00024_45
   MetaNetX MNXR94785

57. 2-Dehydro-L-gulonate reductase to gluconate (NADPH)
   2-Dehydro-L-gulonate + H+ + NADPH → D-Gluconate + NADP+  (cytosol)
   Genes: contig00024_45
   MetaNetX MNXR94786

58. 2-dehydro-L-gulonate reductase (NADH)
   2-Dehydro-L-gulonate + H+ + NADH → L-Idonate + NAD+  (cytosol)
   Genes: contig00024_45 or contig00038_27
   MetaNetX MNXR94787

59. L-idonate 5-dehydrogenase, EC 1.1.1.264, 1.1.1.366
   5-Dehydro-D-gluconate + H+ + NADH ⇌ L-Idonate + NAD+  (cytosol)
   Genes: contig00018_28
   Rhea 21172, 21173; KEGG R05683; MetaNetX MNXR100801

60. 2-dehydro-L-gulonate reductase (NADPH)
   2-Dehydro-L-gulonate + H+ + NADPH → L-Idonate + NADP+  (cytosol)
   Genes: contig00024_45 or contig00038_27
   MetaNetX MNXR94788

61. 2,5-diketo-D-gluconate reductase (NADH)
   2,5-diketo-D-gluconate + H+ + NADH → 5-Dehydro-D-gluconate + NAD+  (cytosol)
   Genes: contig00024_45 or contig00038_27
   Rhea 30103, 30104; MetaNetX MNXR97490

62. 5-dehydro-D-gluconate reductase, EC 1.1.1.69
   5-Dehydro-D-gluconate + H+ + NADPH → D-Gluconate + NADP+  (cytosol)
   Genes: contig00018_27
   Rhea 23936, 23937; KEGG R01740; MetaNetX MNXR95065

63. L-indonate 5-dehydrogenase (NADP), EC 1.1.1.264
   5-Dehydro-D-gluconate + H+ + NADPH → L-Idonate + NADP+  (cytosol)
   Genes: contig00018_28
   Rhea 21176, 21177; KEGG R05684; MetaNetX MNXR100802

64. 2,5-diketo-D-gluconate reductase (NADPH), EC 1.1.1.215
   2,5-diketo-D-gluconate + H+ + NADPH → 5-Dehydro-D-gluconate + NADP+  (cytosol)
   Genes: contig00024_45 or contig00038_27
   Rhea 27634, 27635; KEGG R08879; MetaNetX MNXR97491

65. Deoxyribokinase, EC 2.7.1.15
   ATP + Deoxyribose → 2-Deoxy-D-ribose 5-phosphate + ADP + H+  (cytosol)
   KEGG R02750; MetaNetX MNXR97781

66. Deoxyribose-phosphate aldolase, EC 4.1.2.4
   2-Deoxy-D-ribose 5-phosphate → Acetaldehyde + Glyceraldehyde 3-phosphate  (cytosol)
   Genes: contig00005_64
   Rhea 12821, 12822; KEGG R01066; MetaNetX MNXR97787

67. Phosphopentomutase 2 (deoxyribose), EC 5.4.2.7
   2-Deoxy-D-ribose 1-phosphate ⇌ 2-Deoxy-D-ribose 5-phosphate  (cytosol)
   Genes: contig00013_110
   Rhea 25205, 25206; KEGG R02749; MetaNetX MNXR103116

68. D(-)-tartrate dehydratase, EC 4.2.1.81
   D-tartrate → H2O + Oxaloacetate  (cytosol)
   Genes: contig00013_30
   Rhea 18289, 18290; KEGG R00340; MetaNetX MNXR97802

69. Formyl-CoA Transferase, EC 2.8.3.16
   Formyl-CoA(4-) + Oxalate ⇌ Formate + Oxalyl-CoA  (cytosol)
   Genes: contig00001_470
   Rhea 16545, 16546; KEGG R07290; MetaNetX MNXR99616

70. Fructose-1-phosphate kinase, EC 2.7.1.56
   ATP + D-Fructose 1-phosphate → ADP + D-Fructose 1,6-bisphosphate + H+  (cytosol)
   Rhea 14213, 14214; MetaNetX MNXR99652

71. Fructoselysine Kinase
   ATP + Fructoselysine → ADP + Fructoselysine Phosphate + H+  (cytosol)
   Genes: contig00006_12
   MetaNetX MNXR99655

72. Fructoselysine phosphate deglycase
   Fructoselysine Phosphate + H2O ⇌ D-Glucose 6-phosphate + L-Lysine  (cytosol)
   Genes: contig00006_11
   MetaNetX MNXR99653

73. Phosphoglucomutase, EC 5.4.2.2, 5.4.2.5, 5.4.2.8
   D-Glucose 1-phosphate ⇌ D-Glucose 6-phosphate  (cytosol)
   Genes: contig00016_71 or contig00018_34 or contig00062_9
   KEGG R08639; MetaNetX MNXR102548

74. Alpha,alpha-trehalose-phosphate synthase (UDP-forming), EC 2.4.1.15
   D-Glucose 6-phosphate + UDPglucose → H+ + Alpha,alpha'-Trehalose 6-phosphate + UDP  (cytosol)
   Genes: contig00041_17
   Rhea 18889, 18890; KEGG R00836, R06043; MetaNetX MNXR143415

75. Trehalose-6-phosphate hydrolase, EC 3.2.1.122, 3.2.1.93
   H2O + Alpha,alpha'-Trehalose 6-phosphate → D-Glucose 6-phosphate + D-Glucose  (cytosol)
   Genes: contig00035_35
   Rhea 23008, 23009; KEGG R00837, R06113; MetaNetX MNXR104925

76. Trehalose-phosphatase, EC 3.1.3.12
   H2O + Alpha,alpha'-Trehalose 6-phosphate → Phosphate + Trehalose  (cytosol)
   Genes: contig00041_16
   Rhea 23420, 23421; KEGG R02778, R06228; MetaNetX MNXR104926

77. TREP
   Phosphate + Trehalose → D-Glucose 1-phosphate + D-Glucose  (cytosol)

78. UDPglucose--hexose-1-phosphate uridylyltransferase, EC 2.7.7.12
   Alpha-D-Galactose 1-phosphate + UDPglucose ⇌ D-Glucose 1-phosphate + UDPgalactose  (cytosol)
   Rhea 13989, 13990; KEGG R00955; MetaNetX MNXR143436

79. UDPglucose 4-epimerase, EC 5.1.3.2
   UDPglucose ⇌ UDPgalactose  (cytosol)
   Genes: contig00001_210 or contig00001_512 or contig00051_29 or contig00052_27 or contig00052_7
   Rhea 22168, 22169; KEGG R00291; MetaNetX MNXR143428

80. Glycerol-2-phosphate phosphatase, EC 3.1.3.19
   Glycerol 2-phosphate + H2O → Glycerol + Phosphate  (cytosol)
   Genes: contig00057_13
   Rhea 13105, 13106; KEGG R01043; MetaNetX MNXR99852

81. Galactarate dehydratase, EC 4.2.1.42
   D-Galactarate → 5-Dehydro-4-deoxy-D-glucarate + H2O  (cytosol)
   Genes: contig00002_79
   Rhea 16005, 16006; KEGG R05608; MetaNetX MNXR99955

82. 5-dehydro-4-deoxyglucarate aldolase, EC 4.1.2.20
   5-Dehydro-4-deoxy-D-glucarate → 2-Hydroxy-3-oxopropanoate + Pyruvate  (cytosol)
   Genes: contig00044_5
   Rhea 27726, 27727; KEGG R02754; MetaNetX MNXR100219

83. Hydroxypyruvate isomerase, EC 5.3.1.22
   Hydroxypyruvate ⇌ 2-Hydroxy-3-oxopropanoate  (cytosol)
   Genes: contig00085_9
   Rhea 11952, 11953; KEGG R01394; MetaNetX MNXR100692

84. Tartronate semialdehyde reductase, EC 1.1.1.60
   2-Hydroxy-3-oxopropanoate + H+ + NADH ⇌ (R)-Glycerate + NAD+  (cytosol)
   Genes: contig00009_117 or contig00024_37
   Rhea 18845, 18846; KEGG R01745; MetaNetX MNXR100682

85. Galactonate dehydratase, EC 4.2.1.140, 4.2.1.6
   D-Galactonate → 2-Dehydro-3-deoxy-D-galactonate + H2O  (cytosol)
   Genes: contig00001_301
   Rhea 18649, 18650; KEGG R03033; MetaNetX MNXR99957

86. 2-dehydro-3-deoxygalactonokinase, EC 2.7.1.178, 2.7.1.58
   2-Dehydro-3-deoxy-D-galactonate + ATP → 2-Dehydro-3-deoxy-D-galactonate 6-phosphate + ADP + H+  (cytosol)
   Genes: contig00006_32
   Rhea 16525, 16526; KEGG R03387; MetaNetX MNXR97213

87. Aldose-1-epimerase, EC 5.1.3.3
   Beta D-Galactose → D-Galactose  (periplasm)
   Genes: contig00010_109
   Rhea 28675, 28676; MetaNetX MNXR99987

88. A-galactosidase (melibiose), EC 3.2.1.22
   H2O + Melibiose → D-Galactose + D-Glucose  (cytosol)
   Genes: contig00002_243 or contig00003_197
   MetaNetX MNXR138470

89. Galactokinase, EC 2.7.1.6
   ATP + D-Galactose ⇌ ADP + Alpha-D-Galactose 1-phosphate + H+  (cytosol)
   Rhea 13553, 13554; KEGG R01092; MetaNetX MNXR99985

90. Glucarate dehydratase, EC 4.2.1.40
   D-Glucarate → 5-Dehydro-4-deoxy-D-glucarate + H2O  (cytosol)
   Genes: contig00001_293
   Rhea 14573, 14574; KEGG R02752; MetaNetX MNXR100220

91. Glucuronate isomerase (D-glucuronate), EC 5.3.1.12
   D-Glucuronate ⇌ D-Fructuronate  (cytosol)
   Genes: contig00001_55
   Rhea 13049, 13050; KEGG R01482; MetaNetX MNXR100468

92. Mannonate oxidoreductase, EC 1.1.1.57
   D-Mannonate + NAD+ ⇌ D-Fructuronate + H+ + NADH  (cytosol)
   Genes: contig00001_62
   Rhea 15729, 15730; KEGG R02454; MetaNetX MNXR101389

93. Glucuronate isomerase (D-galacturonate), EC 5.3.1.12
   D-Galacturonate ⇌ D-Tagaturonate  (cytosol)
   Genes: contig00001_55
   KEGG R01983; MetaNetX MNXR100469

94. Tagaturonate reductase, EC 1.1.1.58
   D-Altronate + NAD+ ⇌ H+ + NADH + D-Tagaturonate  (cytosol)
   Rhea 17813, 17814; KEGG R02555; MetaNetX MNXR104710

95. 3-hydroxyadipyl-CoA dehydrogenase (NAD+), EC 1.1.1.157, 1.1.1.35
   (3S)-3-Hydroxyadipyl-CoA + NAD+ ⇌ H+ + NADH + 3-Oxoadipyl-CoA  (cytosol)
   Rhea 34851, 34852; KEGG R06941; MetaNetX MNXR100555

96. Hydroxypyruvate reductase (NADH), EC 1.1.1.26, 1.1.1.29, 1.1.1.81
   H+ + Hydroxypyruvate + NADH → (R)-Glycerate + NAD+  (cytosol)
   Genes: contig00002_291 or contig00005_66 or contig00024_45 or contig00038_27
   Rhea 17905, 17906; KEGG R01388; MetaNetX MNXR100325

97. Hydroxypyruvate reductase (NADPH), EC 1.1.1.79, 1.1.1.81
   H+ + Hydroxypyruvate + NADPH → (R)-Glycerate + NADP+  (cytosol)
   Genes: contig00005_66 or contig00024_45 or contig00038_27
   Rhea 18657, 18658; KEGG R01392; MetaNetX MNXR100336

98. Acetyl-CoA:hexanoate-CoA transferase, EC 2.8.3.8
   Acetyl-CoA + Hexanoate (n-C6:0) → Acetate + Hexanoyl-CoA (n-C6:0CoA)  (cytosol)
   Genes: contig00047_21 or (contig00047_20 and contig00047_21)
   MetaNetX MNXR100751

99. B-galactosidase, EC 3.2.1.108, 3.2.1.23
   H2O + Lactose → D-Galactose + D-Glucose  (periplasm)
   Genes: contig00008_78
   Rhea 10076, 10077; KEGG R01100, R06114; MetaNetX MNXR101000

100. Malate decarboxylating oxidoreductase (decarboxylating), EC 1.1.1.83
   D-Malate + NAD+ → CO2 + NADH + Pyruvate  (cytosol)
   Genes: contig00003_27 or contig00036_24
   Rhea 18365, 18366; KEGG R00215; MetaNetX MNXR101339

101. 3-Methylbutanoyl-CoA:(acceptor) 2,3-oxidoreductase, EC 1.3.8.4, 1.3.8.7, 1.3.99.10
   FAD + Isovaleryl-CoA ⇌ 3-Methylbut-2-enoyl-CoA + FADH2  (cytosol)
   Genes: contig00002_18
   Rhea 12276, 12277; KEGG R04095; MetaNetX MNXR95318

102. Methylmalonyl-CoA mutase
   Succinyl-CoA → (S)-Methylmalonyl-CoA  (cytosol)
   Genes: contig00001_20
   MetaNetX MNXR101660

103. Methylmalonyl-CoA decarboxylase, EC 4.1.1.41, 4.1.1.9
   H+ + (S)-Methylmalonyl-CoA → CO2 + Propanoyl-CoA  (cytosol)
   Rhea 21396, 21397; KEGG R00923; MetaNetX MNXR101656

104. Methylmalonyl-CoA epimerase, EC 5.1.99.1
   (R)-Methylmalonyl-CoA ⇌ (S)-Methylmalonyl-CoA  (cytosol)
   Genes: contig00028_75
   Rhea 20553, 20554; KEGG R02765; MetaNetX MNXR101657

105. Methylmalonyl-CoA mutase, EC 5.4.99.2
   Succinyl-CoA → (R)-Methylmalonyl-CoA  (cytosol)
   Genes: contig00001_20
   Rhea 22888, 22889; KEGG R00833; MetaNetX MNXR101661

106. D-mannonate hydrolyase, EC 4.2.1.8
   D-Mannonate → 2-Dehydro-3-deoxy-D-gluconate + H2O  (cytosol)
   Genes: contig00010_134
   Rhea 20097, 20098; KEGG R05606; MetaNetX MNXR138624

107. Phosphomannomutase, EC 5.4.2.8
   D-Mannose 1-phosphate ⇌ D-Mannose 6-phosphate  (cytosol)
   Genes: contig00006_29
   Rhea 11140, 11141; KEGG R01818; MetaNetX MNXR101729

108. Phosphopentomutase, EC 5.4.2.2, 5.4.2.7
   Alpha-D-Ribose 1-phosphate ⇌ Alpha-D-Ribose 5-phosphate  (cytosol)
   Genes: contig00013_110
   MetaNetX MNXR103115

109. Ribokinase, EC 2.7.1.15
   ATP + D-Ribose → ADP + H+ + Alpha-D-Ribose 5-phosphate  (cytosol)
   Genes: contig00006_31 or contig00010_110 or contig00025_51
   MetaNetX MNXR103431

110. Sucrose hydrolyzing enzyme, EC 2.4.1.10, 2.4.1.4, 2.4.1.9, 3.2.1.10, 3.2.1.20, 3.2.1.26, 3.2.1.48
   H2O + Sucrose → D-Fructose + D-Glucose  (cytosol)
   Genes: contig00035_35
   KEGG R00801, R06087; MetaNetX MNXR104638

111. L(+)-tartrate dehydratase, EC 4.2.1.32
   L-tartrate → H2O + Oxaloacetate  (cytosol)
   Genes: contig00033_15 or contig00033_16
   Rhea 15413, 15414; KEGG R00339; MetaNetX MNXR104718

112. Alpha,alpha-trehalase (periplasm), EC 3.2.1.28
   H2O + Trehalose → 2 D-Glucose  (periplasm)
   Genes: contig00007_25
   Rhea 20868, 20869; KEGG R00010, R06103; MetaNetX MNXR95163

113. Acyl-CoA dehydrogenase (pentanoyl-CoA)
   FAD + Pentanoyl-CoA ⇌ FADH2 + Pent-2-enoyl-CoA  (cytosol)
   Genes: contig00001_68 or contig00001_69 or contig00004_260 or contig00012_98 or contig00013_124 or contig00019_7 or contig00022_9
   Rhea 43456, 43457; MetaNetX MNXR105196

114. Xylose isomerase, EC 5.3.1.5
   D-Xylose ⇌ D-Xylulose  (cytosol)
   Rhea 22816, 22817; KEGG R01432; MetaNetX MNXR105253

115. Xylulokinase, EC 2.7.1.17
   ATP + D-Xylulose → ADP + H+ + D-Xylulose 5-phosphate  (cytosol)
   Genes: contig00003_127
   Rhea 10964, 10965; KEGG R01639; MetaNetX MNXR105255

116. Amylomaltase (maltohexaose), EC 2.4.1.25
   Maltose + Maltohexaose → D-Glucose + Maltoheptaose  (cytosol)
   MetaNetX MNXR95803

117. Maltodextrin glucosidase (maltoheptaose), EC 3.2.1.20
   H2O + Maltoheptaose → D-Glucose + Maltohexaose  (cytosol)
   Genes: contig00002_243 or contig00035_35
   MetaNetX MNXR101623

118. Maltodextrin glucosidase (maltohexaose), EC 3.2.1.20
   H2O + Maltohexaose → D-Glucose + Maltopentaose  (cytosol)
   Genes: contig00002_243 or contig00035_35
   MetaNetX MNXR101622

119. Maltodextrin glucosidase (maltopentaose), EC 3.2.1.20, 3.2.1.74
   H2O + Maltopentaose → D-Glucose + Maltotetraose  (cytosol)
   Genes: contig00002_243 or contig00035_35
   MetaNetX MNXR101621

120. Maltodextrin glucosidase (maltotetraose)
   H2O + Maltotetraose → D-Glucose + Maltotriose  (cytosol)
   Genes: contig00002_243 or contig00035_35
   MetaNetX MNXR101620

121. Maltodextrin glucosidase (maltotriose), EC 3.2.1.20
   H2O + Maltotriose → D-Glucose + Maltose  (cytosol)
   Genes: contig00002_243 or contig00035_35
   MetaNetX MNXR101619

122. Gamma-glutamyl-gamma aminobutyric acid dehydrogenase, EC 1.2.1.-
   Gamma-glutamyl-gamma-butyraldehyde + H2O + NADP+ ⇌ Gamma-glutamyl-gamma aminobutyric acid + 2 H+ + NADPH  (cytosol)
   Genes: contig00007_115
   Rhea 28410, 28411; KEGG R07418; MetaNetX MNXR100113

123. Gamma-glutamyl-gamma-aminobutyric acid hydrolase, EC 3.5.1.94
   Gamma-glutamyl-gamma aminobutyric acid + H2O → 4-Aminobutanoate + L-Glutamate  (cytosol)
   Rhea 19737, 19738; KEGG R07419; MetaNetX MNXR100114

124. Gamma glutamyl putrescine synthase, EC 6.3.1.11
   ATP + L-Glutamate + Putrescine → ADP + Gamma-glutamyl-putrescine + H+ + Phosphate  (cytosol)
   MetaNetX MNXR100132

125. Gamma glutamyl putrescine oxidase
   Gamma-glutamyl-putrescine + H2O + O2 → Gamma-glutamyl-gamma-butyraldehyde + Hydrogen peroxide + Ammonium  (cytosol)
   Genes: contig00001_143 or contig00003_215
   MetaNetX MNXR100131